AGORA2 Escherichia coli KTE147: Nucleotide salvage pathway
Organism: Escherichia coli KTE147
4 reactions and 6 genes.

- Adenine + 5-Phospho-alpha-D-ribose 1-diphosphate => AMP + Diphosphate in the cytosol. Adenine Phosphoribosyltransferase (EC 2.4.2.7, 2.4.2.8), encoded by A313_RS04730 or WP_000127356.1.
- Guanine + 5-Phospho-alpha-D-ribose 1-diphosphate => GMP + Diphosphate in the cytosol. Guanine Phosphoribosyltransferase (EC 2.4.2.22, 2.4.2.7, 2.4.2.8), encoded by A313_RS06430 or A313_RS05760.
- Hypoxanthine + 5-Phospho-alpha-D-ribose 1-diphosphate => IMP + Diphosphate in the cytosol. Hypoxanthine Phosphoribosyltransferase (Hypoxanthine) (EC 2.4.2.8), encoded by A313_RS06430.
- 5-Phospho-alpha-D-ribose 1-diphosphate + uracil => Diphosphate + UMP in the cytosol. uracil phosphoribosyltransferase (EC 2.4.2.9), encoded by (WP_001295473.1 or A313_RS16665) and unknown gene.